Folate metabolism in Staphylococcus aureus M0006
Subsystem of AGORA2 Staphylococcus aureus M0006, a genome-scale metabolic model of Staphylococcus aureus M0006, version 2.01. It holds 24 reactions and 18 genes.

1. 4-amino-4-deoxychorismate synthase, EC 2.6.1.85
   chorismate + L-glutamine => 4-amino-4-deoxychorismate + L-glutamate  (cytosol)
   Genes: 1158507.3.1469_21.peg or 1158507.3.1470_22.peg

2. 4-aminobenzoate synthase, EC 4.1.3.38
   4-amino-4-deoxychorismate => 4-Aminobenzoate + H+ + Pyruvate  (cytosol)
   Genes: 1158507.3.1470_22.peg or 1158507.3.1471.peg

3. dihydropteroate synthase, EC 2.5.1.15
   2-Amino-4-hydroxy-6-hydroxymethyl-7,8-dihydropteridine + 4-Aminobenzoate => Dihydropteroate + H2O  (cytosol)
   Genes: UEU_RS10540

4. dihydrofolate synthase, EC 6.3.2.12
   ATP + Dihydropteroate + L-glutamate => ADP + 7,8-Dihydrofolate + H+ + phosphate  (cytosol)
   Genes: 1158507.3.2483_11_19.peg

5. dihydrofolate reductase, EC 1.5.1.3
   7,8-Dihydrofolate + NADP+ <=> Folate + NADPH  (cytosol)
   Genes: UEU_RS15150

6. Dihydrofolate Reductase, EC 1.5.1.3
   7,8-Dihydrofolate + H+ + NADPH <=> NADP+ + 5,6,7,8-Tetrahydrofolate  (cytosol)
   Genes: 1158507.3.2192_12.peg

7. TetrahydrofolateL-glutamate gamma-ligase (ADP-forming), EC 6.3.2.17
   ATP + L-glutamate + 5,6,7,8-Tetrahydrofolate => ADP + H+ + phosphate + Tetrahydrofolyl-[Glu](2)  (cytosol)
   Genes: 1158507.3.2483_11_19.peg

8. Formate-Tetrahydrofolate Ligase, EC 6.3.2.17
   ATP + Formate + 5,6,7,8-Tetrahydrofolate => 10-Formyltetrahydrofolate + ADP + phosphate  (cytosol)
   Genes: UEU_RS16890

9. Folylpolyglutamate Synthetase (10Fthf), EC 6.3.2.17
   10-Formyltetrahydrofolate + ATP + 4 L-glutamate => 10-formyltetrahydrofolate-[Glu](5) + ADP + 3 H2O + H+ + phosphate  (cytosol)
   Genes: UEU_RS16555 and UEU_RS16555

10. Methenyltetrahydrofolate Cyclohydrolase, EC 3.5.4.9
   H2O + 5,10-Methenyltetrahydrofolate <=> 10-Formyltetrahydrofolate + H+  (cytosol)
   Genes: UEU_RS16890 or (UEU_RS13125 and UEU_RS13125)

11. dihydropteroate synthase, EC 2.5.1.15
   2-Amino-4-hydroxy-6-hydroxymethyl-7,8-dihydropteridine diphosphate + 4-Aminobenzoate => Dihydropteroate + Diphosphate  (cytosol)
   Genes: 1158507.3.1270.peg

12. alkaline phosphatase (Dihydroneopterin), EC 3.1.3.1
   7,8-dihydroneopterin 3-triphosphate(4-) + 3 H2O => Dihydroneopterin + 2 H+ + 3 phosphate  (cytosol)
   Genes: UEU_RS07565

13. dihydroneopterin aldolase, EC 4.1.2.25
   Dihydroneopterin => 2-Amino-4-hydroxy-6-hydroxymethyl-7,8-dihydropteridine + glycolaldehyde  (cytosol)
   Genes: 1158507.3.1271_7.peg

14. 2-amino-4-hydroxy-6-hydroxymethyldihydropteridine diphosphokinase, EC 2.7.6.3
   2-Amino-4-hydroxy-6-hydroxymethyl-7,8-dihydropteridine + ATP => 2-Amino-4-hydroxy-6-hydroxymethyl-7,8-dihydropteridine diphosphate + AMP + H+  (cytosol)
   Genes: 1158507.3.1272.peg

15. Meso-diaminopimelate D-dehydrogenase, EC 1.4.1.16
   meso-2,6-Diaminoheptanedioate + H2O + NADP+ <=> H+ + L-2-Amino-6-oxopimelate + NADPH + Ammonium  (cytosol)
   Genes: 1158507.3.2167.peg

16. Dihydroneopterin triphosphate pyrophosphatase, EC 3.6.1.-
   7,8-dihydroneopterin 3-triphosphate(4-) + H2O => Dihydroneopterin monophosphate + H+ + Diphosphate  (cytosol)

17. Dihydroneopterin monophosphate dephosphorylase, EC 3.6.1.-
   Dihydroneopterin monophosphate + H2O => Dihydroneopterin + phosphate  (cytosol)

18. 5-Formethyltetrahydrofolate Cyclo-Ligase, EC 6.3.3.2
   5-formyltetrahydrofolate(2-) + ATP => ADP + 5,10-Methenyltetrahydrofolate + phosphate  (cytosol)
   Genes: UEU_RS16010

19. Methylenetetrahydrofolate Dehydrogenase (NADP), EC 1.5.1.5
   5,10-Methylenetetrahydrofolate + NADP+ <=> 5,10-Methenyltetrahydrofolate + NADPH  (cytosol)
   Genes: UEU_RS13125 and UEU_RS13125

20. methylenetetrahydrofolate reductase NADPH2, EC 1.5.1.20
   5-Methyltetrahydrofolate + NADP+ <=> 2 H+ + 5,10-Methylenetetrahydrofolate + NADPH  (cytosol)
   Genes: UEU_RS09665

21. GTP 7, 8-8, 9-Dihydrolase, EC 3.5.4.16
   GTP + H2O => Formamidopyrimidine nucleoside triphosphate  (cytosol)
   Genes: UEU_RS10865

22. Formamidopyrimidine Nucleoside Triphosphate 7, 8-8, 9-Dihydrolase, EC 3.5.4.16
   Formamidopyrimidine nucleoside triphosphate + H2O => 2,5-Diaminopyrimidine nucleoside triphosphate + Formate + H+  (cytosol)
   Genes: UEU_RS10865

23. GTP 7, 8-8, 9-Dihydrolase, EC 3.5.4.16
   2,5-Diaminopyrimidine nucleoside triphosphate => 2,5-Diamino-6-(5-triphosphoryl-3,4-trihydroxy-2-oxopentyl)- amino-4-oxopyrimidine  (cytosol)
   Genes: UEU_RS10865

24. 2-Amino-4-Hydroxy-6- (Erythro-1, 2, 3-Trihydroxypropyl) Dihydropteridine Triphosphate 7, 8-8, 9-Dihydrolase, EC 3.5.4.16
   7,8-dihydroneopterin 3-triphosphate(4-) + H2O => 2,5-Diamino-6-(5-triphosphoryl-3,4-trihydroxy-2-oxopentyl)- amino-4-oxopyrimidine  (cytosol)
   Genes: UEU_RS10865

Genes: 1158507.3.1470_22.peg, 1158507.3.1471.peg, 1158507.3.1469_21.peg, UEU_RS07565, 1158507.3.2167.peg, UEU_RS15150, 1158507.3.2192_12.peg, 1158507.3.2483_11_19.peg, 1158507.3.1271_7.peg, UEU_RS10540, 1158507.3.1270.peg, UEU_RS16555, UEU_RS16010, UEU_RS16890, 1158507.3.1272.peg, UEU_RS09665, UEU_RS13125, UEU_RS10865